Cysteine and methionine metabolism in Lacticaseibacillus casei
Subsystem of Lactobacillus casei strain DPC6800 (Tjmoutinho/Lactobacillus), a genome-scale metabolic model of Lacticaseibacillus casei. It holds 10 reactions and 12 genes.
The model file names no subsystems; reactions are grouped by the subsystem or pathway that their identifiers have in BiGG, VMH, KEGG or MetaCyc, so a group may be only a fragment of its pathway.

1. Methylthioadenosine methylthioribohydrolase, EC 3.2.2.16, 3.2.2.9
   H2O + 5-Methylthioadenosine <-> Adenine + 5-Methylthio-D-ribose  (cytosol)
   Genes: 1582__SBML_DOT/SBML_DOT__peg_._2354 and 1582__SBML_DOT/SBML_DOT__peg_._2354

2. S-Adenosyl-L-homocysteine homocysteinylribohydrolase, EC 3.2.2.9
   H2O + S-Adenosyl-homocysteine <-> Adenine + S-Ribosylhomocysteine  (cytosol)
   Genes: 1582__SBML_DOT/SBML_DOT__peg_._2354 and 1582__SBML_DOT/SBML_DOT__peg_._2354

3. 3-Mercaptolactate:NAD+ oxidoreductase, EC 1.1.1.27
   NAD + 3-Mercaptolactate <-> NADH + H+ + Mercaptopyruvate  (cytosol)
   Genes: 1582__SBML_DOT/SBML_DOT__peg_._1543 or 1582__SBML_DOT/SBML_DOT__peg_._2205 or 1582__SBML_DOT/SBML_DOT__peg_._2376 or 1582__SBML_DOT/SBML_DOT__peg_._839

4. S-Adenosyl-L-homocysteine hydrolase, EC 3.3.1.1
   H2O + S-Adenosyl-homocysteine <-> Homocysteine + Adenosine  (cytosol)
   Genes: 1582__SBML_DOT/SBML_DOT__peg_._1089

5. 5-Methyltetrahydropteroyltri-L-glutamate:L-homocysteine S-methyltransferase, EC 2.1.1.14
   Homocysteine + 5-Methyltetrahydropteroyltri-L-glutamate <-> L-Methionine + Tetrahydropteroyltri-L-glutamate  (cytosol)
   Genes: 1582__SBML_DOT/SBML_DOT__peg_._849

6. ATP:L-methionine S-adenosyltransferase, EC 2.5.1.6
   H2O + ATP + L-Methionine -> Phosphate + PPi + S-Adenosyl-L-methionine + H+  (cytosol)
   Genes: 1582__SBML_DOT/SBML_DOT__peg_._1666

7. 5-Methyltetrahydrofolate:L-homocysteine S-methyltransferase, EC 2.1.1.13
   Homocysteine + 5-Methyltetrahydrofolate -> L-Methionine + Tetrahydrofolate  (cytosol)

8. Succinyl-CoA:L-homoserine O-succinyltransferase, EC 2.3.1.46
   Succinyl-CoA + L-Homoserine -> CoA + O-Succinyl-L-homoserine  (cytosol)
   Genes: 1582__SBML_DOT/SBML_DOT__peg_._1935

9. O3-acetyl-L-serine:hydrogen-sulfide 2-amino-2-carboxyethyltransferase, EC 2.5.1.47, 2.5.1.65
   H2S + O-Acetyl-L-serine -> Acetate + L-Cysteine  (cytosol)
   Genes: 1582__SBML_DOT/SBML_DOT__peg_._1934

10. L-Cysteine hydrogen-sulfide-lyase (deaminating; pyruvate-forming), EC 4.1.99.1, 4.4.1.1, 4.4.1.28
   H2O + L-Cysteine -> NH3 + Pyruvate + H+ + H2S  (cytosol)
   Genes: 1582__SBML_DOT/SBML_DOT__peg_._870 or 1582__SBML_DOT/SBML_DOT__peg_._1318